Terpenoid backbone biosynthesis in an organism or community that the file does not name
Subsystem of bin21_SPAdes_re-assembly_contigs.fa_assembly.RAST.mdl (vicru93/Community-scale-metabolic-modelling-in-AD), a genome-scale metabolic model of an organism or community that the file does not name. It holds 8 reactions and 10 genes.
The model file names no subsystems; reactions are grouped by the subsystem or pathway that their identifiers have in BiGG, VMH, KEGG or MetaCyc, so a group may be only a fragment of its pathway.

1. (R)-Mevalonate:NADP+ oxidoreductase (CoA acylating) (rxn01501_c0), EC 1.1.1.34
   2 NADPH + 2 H+ + HMG-CoA → 2 NADP + CoA + Mevalonic acid  (cytosol)
   Genes: bin21_SPAdes_re-assembly_contigs.fa_assembly.RAST.CDS.252_mRNA and bin21_SPAdes_re-assembly_contigs.fa_assembly.RAST.CDS.252

2. ATP:(R)-mevalonate 5-phosphotransferase (rxn01607_c0), EC 2.7.1.36
   ATP + Mevalonic acid → ADP + H+ + 5-phosphomevalonate  (cytosol)
   Genes: bin21_SPAdes_re-assembly_contigs.fa_assembly.RAST.CDS.1158 and bin21_SPAdes_re-assembly_contigs.fa_assembly.RAST.CDS.1158_mRNA

3. [c0] (rxn40324_c0), EC 4.1.1.99
   ATP + 5-phosphomevalonate → ADP + Phosphate + CO2 + Isopentenyl phosphate  (cytosol)
   Genes: bin21_SPAdes_re-assembly_contigs.fa_assembly.RAST.CDS.772 and bin21_SPAdes_re-assembly_contigs.fa_assembly.RAST.CDS.772_mRNA

4. isopentenyl phosphate kinase (rxn20839_c0), EC 2.7.4.-, 2.7.4.26
   ATP + H+ + Isopentenyl phosphate ⇌ ADP + Isopentenyldiphosphate  (cytosol)
   Genes: bin21_SPAdes_re-assembly_contigs.fa_assembly.RAST.CDS.1157_mRNA and bin21_SPAdes_re-assembly_contigs.fa_assembly.RAST.CDS.1157

5. Isopentenyl-diphosphate delta3-delta2-isomerase (rxn00830_c0), EC 5.3.3.2
   Isopentenyldiphosphate ⇌ DMAPP  (cytosol)
   Genes: bin21_SPAdes_re-assembly_contigs.fa_assembly.RAST.CDS.63_mRNA and bin21_SPAdes_re-assembly_contigs.fa_assembly.RAST.CDS.63

6. Dimethylallyl-diphosphate:isopentenyl-diphosphate (rxn01213_c0), EC 2.5.1.1
   Isopentenyldiphosphate + DMAPP → Geranyldiphosphate + PPi + H+  (cytosol)

7. Geranyl-diphosphate:isopentenyl-diphosphate geranyltrans-transferase (rxn01466_c0), EC 2.5.1.10
   Isopentenyldiphosphate + Geranyldiphosphate → PPi + H+ + Farnesyldiphosphate  (cytosol)

8. (2E,6E)-farnesyl-diphosphate:isopentenyl-diphosphate farnesyltranstransferase (adding 3 isopentenyl units) (rxn13477_c0), EC 2.5.1.83
   3 Isopentenyldiphosphate + Farnesyldiphosphate → 3 PPi + 3 H+ + all-trans-Hexaprenyl diphosphate  (cytosol)